Murein Recycling in an organism or community that the file does not name
Subsystem of SRR9206484.asm1 (Gibbons-Lab/2021_microbiome_course_data), a genome-scale metabolic model of an organism or community that the file does not name. It holds 30 reactions and 13 genes.
The model file names no subsystems; reactions are grouped by the subsystem or pathway that their identifiers have in BiGG, VMH, KEGG or MetaCyc, so a group may be only a fragment of its pathway.

1. D-alanine-D-alanine dipeptidase, EC 3.4.13.22
   D-Alanyl-D-alanine + H2O → 2 D-Alanine  (cytosol)
   Genes: k141_47_12

2. L-alanyl-gamma-glutamate epimerase, EC 5.1.1.20
   L-alanine-D-glutamate ⇌ L-alanine-L-glutamate  (cytosol)

3. L-alanyl-gamma-L-glutamate peptidase, EC 3.4.13.18
   L-alanine-L-glutamate + H2O → L-Alanine + L-Glutamate  (cytosol)
   Genes: k141_104_22 or k141_53_10

4. Murein D,D-endopeptidase (murein5px4p) (periplasm)
   H2O + Two disacharide linked murein units, pentapeptide crosslinked tetrapeptide (A2pm->D-ala) (middle of chain) → Two linked disacharide pentapeptide and tetrapeptide murein units (uncrosslinked, middle of chain)  (periplasm)
   Genes: k141_104_2 or k141_150_19

5. Murein D,D-endopeptidase (murein4px4px4p) (periplasm)
   H2O + Three disacharide linked murein units (tetrapeptide crosslinked tetrapeptide (A2pm->D-ala) & tetrapeptide corsslinked tetrapeptide (A2pm->D-ala)) (middle of chain) → Three disacharide linked murein units (tetrapeptide crosslinked tetrapeptide (A2pm->D-ala), one uncrosslinked tetrapaptide) (middle of chain)  (periplasm)
   Genes: k141_104_2 or k141_150_19

6. Murein lytic transglycosylase (murein4px4p4p) (periplasm)
   Three disacharide linked murein units (tetrapeptide crosslinked tetrapeptide (A2pm->D-ala), one uncrosslinked tetrapaptide) (middle of chain) → N-Acetyl-D-glucosamine(anhydrous)N-Acetylmuramyl-tetrapeptide + Two disacharide linked murein units, tetrapeptide corsslinked tetrapeptide (A2pm->D-ala) (middle of chain)  (periplasm)
   Genes: k141_101_4 or k141_104_5 or k141_122_38

7. N-Acetyl-D-glucosamine(anhydrous)N-Acetylmuramyl-tetrapeptide amidase (periplasm)
   N-Acetyl-D-glucosamine(anhydrous)N-Acetylmuramyl-tetrapeptide + H2O → L-alanine-D-glutamate-meso-2,6-diaminoheptanedioate-D-alanine + N-Acetyl-D-glucosamine(anhydrous)N-Acetylmuramic acid  (periplasm)
   Genes: k141_41_54

8. Tetrapeptide L,D-carboxypeptidase (periplasm)
   L-alanine-D-glutamate-meso-2,6-diaminoheptanedioate-D-alanine + H2O → L-alanine-D-glutamate-meso-2,6-diaminoheptanedioate + D-Alanine  (periplasm)
   Genes: k141_150_19

9. Tripeptide (LalaDgluMdap) transport via ABC system (periplasm)
   L-alanine-D-glutamate-meso-2,6-diaminoheptanedioate [periplasm] + ATP [cytosol] + H2O [cytosol] → L-alanine-D-glutamate-meso-2,6-diaminoheptanedioate [cytosol] + ADP [cytosol] + H+ [cytosol] + Phosphate [cytosol]

10. UDP-N-acetylmuramate:L-alanyl-gamma-D-glutamyl-meso-diaminopimelate ligase
   L-alanine-D-glutamate-meso-2,6-diaminoheptanedioate + ATP + UDP-N-acetylmuramate → ADP + H+ + Phosphate + UDP-N-acetylmuramoyl-L-alanyl-D-gamma-glutamyl-meso-2,6-diaminopimelate  (cytosol)
   Genes: k141_59_8

11. N-Acetyl-D-glucosamine(anhydrous)N-Acetylmuramyl-tetrapeptide L,D-carboxypeptidase (periplasmic)
   N-Acetyl-D-glucosamine(anhydrous)N-Acetylmuramyl-tetrapeptide + H2O → D-Alanine + N-Acetyl-D-glucosamine(anhydrous)N-Acetylmuramyl-tripeptide  (periplasm)
   Genes: k141_150_19

12. N-Acetyl-D-glucosamine(anhydrous)N-Acetylmuramyl-tripeptide amidase (periplasm)
   N-Acetyl-D-glucosamine(anhydrous)N-Acetylmuramyl-tripeptide + H2O → L-alanine-D-glutamate-meso-2,6-diaminoheptanedioate + N-Acetyl-D-glucosamine(anhydrous)N-Acetylmuramic acid  (periplasm)
   Genes: k141_41_54

13. GlcNAc-anhMurNAc tripeptide transport in via proton symport (periplasm)
   N-Acetyl-D-glucosamine(anhydrous)N-Acetylmuramyl-tripeptide [periplasm] + H+ [periplasm] → N-Acetyl-D-glucosamine(anhydrous)N-Acetylmuramyl-tripeptide [cytosol] + H+ [cytosol]

14. N-Acetyl-D-glucosamine(anhydrous)N-Acetylmuramyl-tripeptide amidase
   N-Acetyl-D-glucosamine(anhydrous)N-Acetylmuramyl-tripeptide + H2O → L-alanine-D-glutamate-meso-2,6-diaminoheptanedioate + N-Acetyl-D-glucosamine(anhydrous)N-Acetylmuramic acid  (cytosol)
   Genes: k141_41_54

15. N-Acetyl-D-glucosamine(anhydrous)N-Acetylmuramyl beta -1,4-N-acetylglucosaminidase
   N-Acetyl-D-glucosamine(anhydrous)N-Acetylmuramic acid + H2O → N-Acetyl-D-glucosamine + 1,6-anhydrous-N-Acetylmuramate  (cytosol)
   Genes: k141_11_15

16. N-acetylglucosamine kinase, EC 2.7.1.59
   N-Acetyl-D-glucosamine + ATP → N-Acetyl-D-glucosamine 6-phosphate + ADP + H+  (cytosol)

17. 1,6-anhydrous-N-Acetylmuramate kinase
   1,6-anhydrous-N-Acetylmuramate + ATP + H2O → N-acetylmuramate 6-phosphate + ADP + H+  (cytosol)

18. N-Acetyl-D-glucosamine(anhydrous)N-Acetylmuramyl-tripeptide beta -1,4-N-acetylglucosaminidase
   N-Acetyl-D-glucosamine(anhydrous)N-Acetylmuramyl-tripeptide + H2O → N-Acetyl-D-glucosamine + 1,6-anhydrous-N-Acetylmuramyl-tripeptide  (cytosol)
   Genes: k141_11_15

19. Anhydrous-N-Acetylmuramyl-tripeptide amidase
   1,6-anhydrous-N-Acetylmuramyl-tripeptide + H2O → L-alanine-D-glutamate-meso-2,6-diaminoheptanedioate + 1,6-anhydrous-N-Acetylmuramate  (cytosol)
   Genes: k141_41_54

20. GlcNAc-anhMurNAc tetrapeptide transport in via proton symport (periplasm)
   N-Acetyl-D-glucosamine(anhydrous)N-Acetylmuramyl-tetrapeptide [periplasm] + H+ [periplasm] → N-Acetyl-D-glucosamine(anhydrous)N-Acetylmuramyl-tetrapeptide [cytosol] + H+ [cytosol]

21. N-Acetyl-D-glucosamine(anhydrous)N-Acetylmuramyl-tetrapeptide amidase
   N-Acetyl-D-glucosamine(anhydrous)N-Acetylmuramyl-tetrapeptide + H2O → L-alanine-D-glutamate-meso-2,6-diaminoheptanedioate-D-alanine + N-Acetyl-D-glucosamine(anhydrous)N-Acetylmuramic acid  (cytosol)
   Genes: k141_41_54

22. UDP-N-acetylmuramate:L-alanyl-gamma-D-glutamyl-meso-diaminopimelate-D-alanine ligase
   L-alanine-D-glutamate-meso-2,6-diaminoheptanedioate-D-alanine + ATP + UDP-N-acetylmuramate → ADP + H+ + Phosphate + UDP-N-acetylmuramoyl-L-alanyl-D-gamma-glutamyl-meso-2,6-diaminopimelate-D-alanine  (cytosol)
   Genes: k141_59_8

23. UDP-N-acetylmuramoyl-L-alanyl-D-gamma-glutamyl-meso-2,6-diaminopimelate-D-alanine L,D-carboxypeptidase
   H2O + UDP-N-acetylmuramoyl-L-alanyl-D-gamma-glutamyl-meso-2,6-diaminopimelate-D-alanine → D-Alanine + UDP-N-acetylmuramoyl-L-alanyl-D-gamma-glutamyl-meso-2,6-diaminopimelate  (cytosol)

24. N-Acetyl-D-glucosamine(anhydrous)N-Acetylmuramyl-tetrapeptide beta -1,4-N-acetylglucosaminidase
   N-Acetyl-D-glucosamine(anhydrous)N-Acetylmuramyl-tetrapeptide + H2O → N-Acetyl-D-glucosamine + 1,6-anhydrous-N-Acetylmuramyl-tetrapeptide  (cytosol)
   Genes: k141_11_15

25. Anhydrous-N-Acetylmuramyl-tetrapeptide amidase
   1,6-anhydrous-N-Acetylmuramyl-tetrapeptide + H2O → L-alanine-D-glutamate-meso-2,6-diaminoheptanedioate-D-alanine + 1,6-anhydrous-N-Acetylmuramate  (cytosol)
   Genes: k141_41_54

26. Murein D,D-endopeptidase (murein4px4p) (periplasm)
   H2O + Two disacharide linked murein units, tetrapeptide corsslinked tetrapeptide (A2pm->D-ala) (middle of chain) → Two linked disacharide tetrapeptide murein units (uncrosslinked, middle of chain)  (periplasm)
   Genes: k141_104_2 or k141_150_19

27. Murein lytic transglycosylase (murein4p4p) (periplasm)
   Two linked disacharide tetrapeptide murein units (uncrosslinked, middle of chain) → 2 N-Acetyl-D-glucosamine(anhydrous)N-Acetylmuramyl-tetrapeptide  (periplasm)
   Genes: k141_101_4 or k141_104_5 or k141_122_38

28. Murein L,D-endopeptidase (murein5px3p) (periplasm)
   H2O + Two disacharide linked murein units, pentapeptide corsslinked tripeptide (A2pm->A2pm) (middle of chain) → Two linked disacharide pentapeptide and tripeptide murein units (uncrosslinked, middle of chain)  (periplasm)
   Genes: k141_104_2 or k141_64_13 or k141_94_7

29. Murein lytic transglycosylase (murein4p3p) (periplasm)
   Two linked disacharide tetrapeptide and tripeptide murein units (uncrosslinked, middle of chain) → N-Acetyl-D-glucosamine(anhydrous)N-Acetylmuramyl-tripeptide + N-Acetyl-D-glucosamine(anhydrous)N-Acetylmuramyl-tetrapeptide  (periplasm)
   Genes: k141_101_4 or k141_104_5 or k141_122_38

30. Murein lytic transglycosylase (murein3p3p) (periplasm)
   Two linked disacharide tripeptide murein units (uncrosslinked, middle of chain) → 2 N-Acetyl-D-glucosamine(anhydrous)N-Acetylmuramyl-tripeptide  (periplasm)
   Genes: k141_101_4 or k141_104_5 or k141_122_38